Organism: Bos taurus
Category: Metabolite Pathway / Metabolic
Propagated by homology from SMP0025863

## Summary
A triglyceride (TG, triacylglycerol, TAG, or triacylglyceride) is an ester derived from glycerol and three fatty acids. Triglycerides are the main constituents of body fat in humans and other animals, as well as vegetable fat. They are also present in the blood to enable the bidirectional transference of adipose fat and blood glucose from the liver, and are a major component of human skin oils. (Wikipedia) De novo biosynthesis of triglycerides is also known as the phosphatidic acid pathway, and it is mainly associated with the liver and adipose tissue. All membrane-localized enzymes are coloured dark green in the image. First, dihydroxyacetone phosphate (or glycerone phosphate) from glycolysis is used by the cytosolic enzyme glycerol-3-phosphate dehydrogenase [NAD(+)] to synthesize sn-glycerol 3-phosphate. Second, the mitochondrial outer membrane enzyme glycerol-3-phosphate acyltransferase esterifies an acyl-group to the sn-1 position of sn-glycerol 3-phosphate to form 1-acyl-sn-glycerol 3-phosphate (lysophosphatidic acid or LPA). The next three steps are localized to the endoplasmic reticulum membrane. The enzyme 1-acyl-sn-glycerol-3-phosphate acyltransferase converts LPA into phosphatidic acid (1,2-diacyl-sn-glycerol 3-phosphate) by esterifying an acyl-group to the sn-2 position of the glycerol backbone. Next, magnesium-dependent phosphatidate phosphatase catalyzes the conversion of phosphatidic acid into diacylglycerol. Last, the enzyme diacylglycerol O-acyltransferase synthesizes triacylglycerol from diacylglycerol and a fatty acyl-CoA.

## Reactions among these elements
1. Dihydroxyacetone phosphate + NADH => Glycerol 3-phosphate + NAD; enzyme: Glycerol-3-phosphate dehydrogenase [NAD(+)], cytoplasmic (GPD1)
2. Stearidonoyl-CoA + Glycerol 3-phosphate => Coenzyme A + LysoPA(18:4(6Z,9Z,12Z,15Z)/0:0); enzyme: Glycerol-3-phosphate acyltransferase (GNPAT)
3. LysoPA(18:4(6Z,9Z,12Z,15Z)/0:0) + Adrenoyl-CoA => Coenzyme A + PA(18:4(6Z,9Z,12Z,15Z)/22:4(7Z,10Z,13Z,16Z)); enzyme: 1-Acyl-sn-glycerol-3-phosphate acyltransferase (AGPAT1)
4. PA(18:4(6Z,9Z,12Z,15Z)/22:4(7Z,10Z,13Z,16Z)) + Water => DG(18:4(6Z,9Z,12Z,15Z)/22:4(7Z,10Z,13Z,16Z)/0:0) + Phosphate; enzyme: Phosphatidate phosphatase
5. DG(18:4(6Z,9Z,12Z,15Z)/22:4(7Z,10Z,13Z,16Z)/0:0) + Stearidonoyl-CoA => TG(18:4(6Z,9Z,12Z,15Z)/22:4(7Z,10Z,13Z,16Z)/18:4(6Z,9Z,12Z,15Z)) + Coenzyme A; enzyme: Diacylglycerol O-acyltransferase

## Proteins
Glycerol-3-phosphate dehydrogenase [NAD(+)], cytoplasmic (GPD1, Q5EA88)

## Metabolites
Adrenoyl-CoA; Coenzyme A; DG(18:4(6Z,9Z,12Z,15Z)/22:4(7Z,10Z,13Z,16Z)/0:0); Dihydroxyacetone phosphate; Glycerol 3-phosphate; Hydrogen Ion; LysoPA(18:4(6Z,9Z,12Z,15Z)/0:0); NAD; NADH; PA(18:4(6Z,9Z,12Z,15Z)/22:4(7Z,10Z,13Z,16Z)); Phosphate; Stearidonoyl-CoA; TG(18:4(6Z,9Z,12Z,15Z)/22:4(7Z,10Z,13Z,16Z)/18:4(6Z,9Z,12Z,15Z)); Water

## References
PMID 16305752, PMID 16276094, PMID 11860120, PMID 19393038, PMID 11827942, PMID 12077321

Pathway: De Novo Triacylglycerol Biosynthesis TG(18:4(6Z,9Z,12Z,15Z)/22:4(7Z,10Z,13Z,16Z)/18:4(6Z,9Z,12Z,15Z)) (SMP0158020)